# Nucleotide metabolism - Dermatophilus congolensis
KEGG pathway dco01232
Organism: Dermatophilus congolensis (Prokaryotes > Bacteria > Actinomycetota > Dermatophilus)
Projected from a reference pathway through KEGG orthologs, so not all of it need apply to this organism.
Class: Pathway map

## Deoxyribonucleotide biosynthesis, ADP/GDP/CDP/UDP => dATP/dGTP/dCTP/dUTP (module M00053, complete in this genome)
Step 1: ADP => dADP. dADP + Thioredoxin disulfide + H2O <=> Thioredoxin + ADP (R02017, EC 1.17.4.1). Catalysed by ribonucleoside-diphosphate reductase alpha chain: nrdE2_1 (SAMEA4475696_0623), nrdE2_2 (SAMEA4475696_1494); ribonucleoside-diphosphate reductase beta chain: nrdF2 (SAMEA4475696_0624).
Step 2: dADP <=> dATP. ATP + dADP <=> ADP + dATP (R01137, EC 2.7.4.6). Catalysed by nucleoside-diphosphate kinase: ndk (SAMEA4475696_1427).
Step 3: New starting compound: GDP => dGDP. dGDP + Thioredoxin disulfide + H2O <=> GDP + Thioredoxin (R02019, EC 1.17.4.1). Catalysed by ribonucleoside-diphosphate reductase alpha chain: nrdE2_1, nrdE2_2; ribonucleoside-diphosphate reductase beta chain: nrdF2.
Step 4: dGDP <=> dGTP. ATP + dGDP <=> ADP + dGTP (R01857, EC 2.7.4.6). Catalysed by nucleoside-diphosphate kinase: ndk.
Step 5: New starting compound: CDP => dCDP. dCDP + Thioredoxin disulfide + H2O <=> Thioredoxin + CDP (R02024, EC 1.17.4.1). Catalysed by ribonucleoside-diphosphate reductase alpha chain: nrdE2_1, nrdE2_2; ribonucleoside-diphosphate reductase beta chain: nrdF2.
Step 6: dCDP <=> dCTP. ATP + dCDP <=> ADP + dCTP (R02326, EC 2.7.4.6). Catalysed by nucleoside-diphosphate kinase: ndk.
Step 7: New starting compound: UDP <=> dUDP. dUDP + Thioredoxin disulfide + H2O <=> Thioredoxin + UDP (R02018, EC 1.17.4.1). Catalysed by ribonucleoside-diphosphate reductase alpha chain: nrdE2_1, nrdE2_2; ribonucleoside-diphosphate reductase beta chain: nrdF2.
Step 8: dUDP <=> dUTP. ATP + dUDP <=> ADP + dUTP (R02331, EC 2.7.4.6). Catalysed by nucleoside-diphosphate kinase: ndk.

## Pyrimidine deoxyribonucleotide biosynthesis, UDP => dTTP (module M00938, complete in this genome)
Step 1: UDP <=> dUDP. Reaction R02018 (nrdE2_1, nrdE2_2, nrdF2), as in step 7 of module M00053.
Step 2: dUDP <=> dUTP. Reaction R02331 (ndk), as in step 8 of module M00053.
Step 3: dUTP => dUMP. dUTP + H2O <=> dUMP + Diphosphate (R02100, EC 3.6.1.23). Catalysed by dUTP diphosphatase: dut (SAMEA4475696_1857).
Step 4: dUMP => dTMP. dUMP + 5,10-Methylenetetrahydrofolate <=> Dihydrofolate + dTMP (R02101, EC 2.1.1.45). Catalysed by thymidylate synthase: thyA (SAMEA4475696_1459).
Step 5: dTMP => dTDP. ATP + dTMP <=> ADP + dTDP (R02094, EC 2.7.4.9). Catalysed by dTMP kinase: tmk (SAMEA4475696_0644).
Step 6: dTDP <=> dTTP. ATP + dTDP <=> ADP + dTTP (R02093, EC 2.7.4.6). Catalysed by nucleoside-diphosphate kinase: ndk.

## Guanine ribonucleotide biosynthesis, IMP => GDP,GTP (module M00050, complete in this genome)
Step 1: IMP => Xanthosine 5'-phosphate. IMP + NAD+ + H2O <=> Xanthosine 5'-phosphate + NADH + H+ (R01130, EC 1.1.1.205). Catalysed by IMP dehydrogenase: guaB_1 (SAMEA4475696_0710), SAMEA4475696_0729.
Step 2: Xanthosine 5'-phosphate => GMP. ATP + Xanthosine 5'-phosphate + Ammonia <=> AMP + Diphosphate + GMP (R01230, EC 6.3.5.2). Catalysed by GMP synthase (glutamine-hydrolysing): guaA (SAMEA4475696_0732). Alternatively: ATP + Xanthosine 5'-phosphate + L-Glutamine + H2O <=> AMP + Diphosphate + GMP + L-Glutamate (R01231, EC 6.3.5.2). Catalysed by GMP synthase (glutamine-hydrolysing): guaA.
Step 3: GMP <=> GDP. ATP + GMP <=> ADP + GDP (R00332, EC 2.7.4.8). Catalysed by guanylate kinase: gmk (SAMEA4475696_1267).
Step 4: GDP <=> GTP. ATP + GDP <=> ADP + GTP (R00330, EC 2.7.4.6). Catalysed by nucleoside-diphosphate kinase: ndk.

## Pyrimidine ribonucleotide biosynthesis, UMP => UDP/UTP,CDP/CTP (module M00052, complete in this genome)
Step 1: UMP <=> UDP. ATP + UMP <=> ADP + UDP (R00158, EC 2.7.4.22). Catalysed by uridylate kinase: pyrH (SAMEA4475696_1094).
Step 2: UDP <=> UTP. ATP + UDP <=> ADP + UTP (R00156, EC 2.7.4.6). Catalysed by nucleoside-diphosphate kinase: ndk.
Step 3: UTP => CTP. ATP + UTP + Ammonia <=> ADP + Orthophosphate + CTP (R00571, EC 6.3.4.2). Catalysed by CTP synthase: pyrG (SAMEA4475696_1213). Alternatively: ATP + UTP + L-Glutamine + H2O <=> ADP + Orthophosphate + CTP + L-Glutamate (R00573, EC 6.3.4.2). Catalysed by CTP synthase: pyrG.
Step 4: CTP <=> CDP. ATP + CDP <=> ADP + CTP (R00570, EC 2.7.4.6). Catalysed by nucleoside-diphosphate kinase: ndk.

## Adenine ribonucleotide biosynthesis, IMP => ADP,ATP (module M00049, complete in this genome)
Step 1: IMP => N6-(1,2-Dicarboxyethyl)-AMP. GTP + IMP + L-Aspartate <=> GDP + Orthophosphate + N6-(1,2-Dicarboxyethyl)-AMP (R01135, EC 6.3.4.4). Catalysed by adenylosuccinate synthase: purA (SAMEA4475696_2372).
Step 2: N6-(1,2-Dicarboxyethyl)-AMP => AMP. N6-(1,2-Dicarboxyethyl)-AMP <=> Fumarate + AMP (R01083, EC 4.3.2.2). Catalysed by adenylosuccinate lyase: purB (SAMEA4475696_0158).
Step 3: AMP <=> ADP. ATP + AMP <=> 2 ADP (R00127, EC 2.7.4.3). Catalysed by adenylate kinase: adk (SAMEA4475696_2045).
Step 4: ADP <=> ATP. ATP + NDP <=> ADP + Nucleoside triphosphate (R00331, EC 2.7.4.6). Catalysed by nucleoside-diphosphate kinase: ndk.

## Adenine ribonucleotide degradation, AMP => Urate (module M00958, partly present)
Step 1: AMP => IMP. Reaction R00181. No gene is listed for this step.
Step 2: IMP => Inosine. IMP + H2O <=> Inosine + Orthophosphate (R01126, EC 3.1.3.5). Catalysed by 5'-nucleotidase: yhcR (SAMEA4475696_0290).
Step 3: From the substrate of step 1: AMP => Adenosine. AMP + H2O <=> Adenosine + Orthophosphate (R00183, EC 3.1.3.5). Catalysed by 5'-nucleotidase: yhcR.
Step 4: Adenosine => Inosine. Adenosine + H2O <=> Inosine + Ammonia (R01560, EC 3.5.4.4). Catalysed by adenosine deaminase: SAMEA4475696_2081; purine-nucleoside/S-methyl-5'-thioadenosine phosphorylase / adenosine deaminase: yfiH (SAMEA4475696_1172).
Step 5: Inosine <=> Hypoxanthine. Inosine + Orthophosphate <=> Hypoxanthine + alpha-D-Ribose 1-phosphate (R01863, EC 2.4.2.1). Catalysed by purine-nucleoside phosphorylase: deoD (SAMEA4475696_1018); purine-nucleoside/S-methyl-5'-thioadenosine phosphorylase / adenosine deaminase: yfiH.
Step 6: Hypoxanthine => Xanthine. Reaction R01768 or R01769. No gene is listed for this step.
Step 7: Xanthine => Urate. Reaction R02103 or R02107. No gene is listed for this step.

## Guanine ribonucleotide degradation, GMP => Urate (module M00959, partly present)
Step 1: GMP => Guanosine. GMP + H2O <=> Guanosine + Orthophosphate (R01227, EC 3.1.3.5). Catalysed by 5'-nucleotidase: yhcR.
Step 2: Guanosine <=> Guanine. Guanosine + Orthophosphate <=> Guanine + alpha-D-Ribose 1-phosphate (R02147, EC 2.4.2.1). Catalysed by purine-nucleoside phosphorylase: deoD; purine-nucleoside/S-methyl-5'-thioadenosine phosphorylase / adenosine deaminase: yfiH.
Step 3: Guanine => Xanthine. Reaction R01676. No gene is listed for this step.
Step 4: Xanthine => Urate. Reaction R02103 or R02107. No gene is listed for this step.

## Further reactions
- Adenine <=> AMP. AMP + Diphosphate <=> Adenine + 5-Phospho-alpha-D-ribose 1-diphosphate (R00190, EC 2.4.2.7). Catalysed by adenine phosphoribosyltransferase: apt (SAMEA4475696_1650).
- Hypoxanthine => IMP. IMP + Diphosphate <=> Hypoxanthine + 5-Phospho-alpha-D-ribose 1-diphosphate (R01132, EC 2.4.2.8). Catalysed by hypoxanthine phosphoribosyltransferase: hpt (SAMEA4475696_0659).
- GMP => IMP. IMP + Ammonia + NADP+ <=> GMP + NADPH + H+ (R01134, EC 1.7.1.7). Catalysed by GMP reductase: guaB_2 (SAMEA4475696_1602).
- dGTP => Deoxyguanosine. dGTP + H2O <=> Deoxyguanosine + Triphosphate (R01856, EC 3.1.5.1). Catalysed by dGTPase: dgt (SAMEA4475696_1541).
- dGMP => Deoxyguanosine. dGMP + H2O <=> Deoxyguanosine + Orthophosphate (R01968, EC 3.1.3.5). Catalysed by 5'-nucleotidase: yhcR.
- Deoxyguanosine <=> Guanine. Deoxyguanosine + Orthophosphate <=> Guanine + 2-Deoxy-D-ribose 1-phosphate (R01969, EC 2.4.2.1). Catalysed by purine-nucleoside phosphorylase: deoD.
- Guanine => GMP. GMP + Diphosphate <=> Guanine + 5-Phospho-alpha-D-ribose 1-diphosphate (R01229, EC 2.4.2.8). Catalysed by hypoxanthine phosphoribosyltransferase: hpt.
- dGMP <=> dGDP. ATP + dGMP <=> ADP + dGDP (R02090, EC 2.7.4.8). Catalysed by guanylate kinase: gmk.
- Uracil => UMP. UMP + Diphosphate <=> Uracil + 5-Phospho-alpha-D-ribose 1-diphosphate (R00966, EC 2.4.2.9). Catalysed by uracil phosphoribosyltransferase: upp (SAMEA4475696_0587); pyrimidine operon attenuation protein / uracil phosphoribosyltransferase: pyrR (SAMEA4475696_1257).
- UMP => Uridine. UMP + H2O <=> Uridine + Orthophosphate (R00963, EC 3.1.3.5). Catalysed by 5'-nucleotidase: yhcR.
- CMP => Cytidine. CMP + H2O <=> Cytidine + Orthophosphate (R00511, EC 3.1.3.5). Catalysed by 5'-nucleotidase: yhcR.
- Cytidine => Uridine. Cytidine + H2O <=> Uridine + Ammonia (R01878, EC 3.5.4.5). Catalysed by cytidine deaminase: cdd (SAMEA4475696_1023).
- dUMP => dUDP. ATP + dUMP <=> ADP + dUDP (R02098, EC 2.7.4.9). Catalysed by dTMP kinase: tmk.
- dUMP => Deoxyuridine. dUMP + H2O <=> Deoxyuridine + Orthophosphate (R02102, EC 3.1.3.5). Catalysed by 5'-nucleotidase: yhcR.
- dCMP => Deoxycytidine. dCMP + H2O <=> Deoxycytidine + Orthophosphate (R01664, EC 3.1.3.5). Catalysed by 5'-nucleotidase: yhcR.
- Deoxycytidine => Deoxyuridine. Deoxycytidine + H2O <=> Deoxyuridine + Ammonia (R02485, EC 3.5.4.5). Catalysed by cytidine deaminase: cdd.
- dCTP => dUTP. dCTP + H2O <=> dUTP + Ammonia (R02325, EC 3.5.4.13). Catalysed by dCTP deaminase: dcd (SAMEA4475696_0573).
- dTMP => Thymidine. dTMP + H2O <=> Thymidine + Orthophosphate (R01569, EC 3.1.3.5). Catalysed by 5'-nucleotidase: yhcR.
- Thymidine <=> Thymine. Thymidine + Orthophosphate <=> Thymine + 2-Deoxy-D-ribose 1-phosphate (R01570, EC 2.4.2.4). Catalysed by thymidine phosphorylase: pdp (SAMEA4475696_1025).
- dTTP => dTMP. dTTP + H2O <=> dTMP + Diphosphate (R11323, EC 3.6.1.-). Catalysed by nucleoside triphosphate pyrophosphatase: yhdE (SAMEA4475696_0777).
- Adenosine <=> AMP. ATP + Adenosine <=> ADP + AMP (R00185, EC 2.7.1.20). Catalysed by adenosine kinase: adoK (SAMEA4475696_1922).
- Adenosine <=> Adenine. Adenosine + Orthophosphate <=> Adenine + alpha-D-Ribose 1-phosphate (R01561, EC 2.4.2.1). Catalysed by purine-nucleoside phosphorylase: deoD; purine-nucleoside/S-methyl-5'-thioadenosine phosphorylase / adenosine deaminase: yfiH.
- Xanthine => Xanthosine 5'-phosphate. Xanthosine 5'-phosphate + Diphosphate <=> Xanthine + 5-Phospho-alpha-D-ribose 1-diphosphate (R02142, EC 2.4.2.8). Catalysed by hypoxanthine phosphoribosyltransferase: hpt.
- Xanthosine 5'-phosphate => Xanthosine. Xanthosine 5'-phosphate + H2O <=> Xanthosine + Orthophosphate (R02719, EC 3.1.3.5). Catalysed by 5'-nucleotidase: yhcR.
- Xanthosine <=> Xanthine. Xanthosine + Orthophosphate <=> Xanthine + alpha-D-Ribose 1-phosphate (R02297, EC 2.4.2.1). Catalysed by purine-nucleoside phosphorylase: deoD.
- UTP => UMP. UTP + H2O <=> UMP + Diphosphate (R00662, EC 3.6.1.-). Catalysed by nucleoside triphosphate pyrophosphatase: yhdE.
- CTP => CMP. CTP + H2O <=> CMP + Diphosphate (R00515, EC 3.6.1.-). Catalysed by nucleoside triphosphate pyrophosphatase: yhdE.
- XTP => Xanthosine 5'-phosphate. XTP + H2O <=> Xanthosine 5'-phosphate + Diphosphate (R02720, EC 3.6.1.66). Catalysed by XTP/dITP diphosphohydrolase: rdgB (SAMEA4475696_1362).
- dIDP <=> dITP. ATP + dIDP <=> ADP + dITP (R03530, EC 2.7.4.6). Catalysed by nucleoside-diphosphate kinase: ndk.
- dITP => 2'-Deoxyinosine 5'-phosphate. dITP + H2O <=> 2'-Deoxyinosine 5'-phosphate + Diphosphate (R03531, EC 3.6.1.66). Catalysed by XTP/dITP diphosphohydrolase: rdgB.
- 2'-Deoxyinosine 5'-phosphate => Deoxyinosine. 2'-Deoxyinosine 5'-phosphate + H2O <=> Deoxyinosine + Orthophosphate (R12958, EC 3.1.3.5). Catalysed by 5'-nucleotidase: yhcR.
- Deoxyinosine <=> Hypoxanthine. Deoxyinosine + Orthophosphate <=> Hypoxanthine + 2-Deoxy-D-ribose 1-phosphate (R02748, EC 2.4.2.1). Catalysed by purine-nucleoside phosphorylase: deoD.
- IDP <=> ITP. ATP + IDP <=> ADP + ITP (R00722, EC 2.7.4.6). Catalysed by nucleoside-diphosphate kinase: ndk.
- dAMP <=> dADP. ATP + dAMP <=> ADP + dADP (R01547, EC 2.7.4.3). Catalysed by adenylate kinase: adk.
- dAMP => Deoxyadenosine. dAMP + H2O <=> Deoxyadenosine + Orthophosphate (R02088, EC 3.1.3.5). Catalysed by 5'-nucleotidase: yhcR.
- Deoxyadenosine => Deoxyinosine. Deoxyadenosine + H2O <=> Deoxyinosine + Ammonia (R02556, EC 3.5.4.4). Catalysed by adenosine deaminase: SAMEA4475696_2081.
- Deoxyadenosine <=> Adenine. Deoxyadenosine + Orthophosphate <=> Adenine + 2-Deoxy-D-ribose 1-phosphate (R02557, EC 2.4.2.1). Catalysed by purine-nucleoside phosphorylase: deoD.

## Modules complete in this genome
- Adenine ribonucleotide biosynthesis, IMP => ADP,ATP (M00049)
- Guanine ribonucleotide biosynthesis, IMP => GDP,GTP (M00050)
- Pyrimidine ribonucleotide biosynthesis, UMP => UDP/UTP,CDP/CTP (M00052)
- Deoxyribonucleotide biosynthesis, ADP/GDP/CDP/UDP => dATP/dGTP/dCTP/dUTP (M00053)
- Pyrimidine deoxyribonucleotide biosynthesis, UDP => dTTP (M00938)
